Cardiolipin Biosynthesis CL(15:0/19:0/20:0/i-21:0) (SMP0222050, PW223743)

Organism: Homo sapiens
Category: Metabolite Pathway / Metabolic

Description:
Cardiolipin (CL) is an important component of the inner mitochondrial membrane where it constitutes about 20% of the total lipid composition. It is essential for the optimal function of numerous enzymes that are involved in mitochondrial energy metabolism (Wikipedia). Cardiolipin biosynthesis occurs mainly in the mitochondria, but there also exists an alternative synthesis route for CDP-diacylglycerol that takes place in the endoplasmic reticulum. This second route may supplement this pathway. All membrane-localized enzymes are coloured dark green in the image. First, dihydroxyacetone phosphate (or glycerone phosphate) from glycolysis is used by the cytosolic enzyme glycerol-3-phosphate dehydrogenase [NAD(+)] to synthesize sn-glycerol 3-phosphate. Second, the mitochondrial outer membrane enzyme glycerol-3-phosphate acyltransferase esterifies an acyl-group to the sn-1 position of sn-glycerol 3-phosphate to form 1-acyl-sn-glycerol 3-phosphate (lysophosphatidic acid or LPA). Third, the enzyme 1-acyl-sn-glycerol-3-phosphate acyltransferase converts LPA into phosphatidic acid (PA or 1,2-diacyl-sn-glycerol 3-phosphate) by esterifying an acyl-group to the sn-2 position of the glycerol backbone. PA is then transferred to the inner mitochondrial membrane to continue cardiolipin synthesis. Fourth, magnesium-dependent phosphatidate cytidylyltransferase catalyzes the conversion of PA into CDP-diacylglycerol. Fifth, CDP-diacylglycerol--glycerol-3-phosphate 3-phosphatidyltransferase synthesizes phosphatidylglycerophosphate (PGP). Sixth, phosphatidylglycerophosphatase and protein-tyrosine phosphatase dephosphorylates PGP to form phosphatidylglycerol (PG). Last, cardiolipin synthase catalyzes the synthesis of cardiolipin by transferring a phosphatidyl group from a second CDP-diacylglycerol to PG. It requires a divalent metal cation cofactor.

Reactions among these elements:
1. Dihydroxyacetone phosphate + NADH => Glycerol 3-phosphate + NAD; enzyme: Glycerol-3-phosphate dehydrogenase [NAD(+)], cytoplasmic (GPD1)
2. CDP-DG(15:0/15:0) + Glycerol 3-phosphate => PGP(15:0/15:0) + Cytidine monophosphate; enzyme: CDP-diacylglycerol--glycerol-3-phosphate 3-phosphatidyltransferase, mitochondrial

Proteins:
Glycerol-3-phosphate dehydrogenase [NAD(+)], cytoplasmic (GPD1, P21695); 1-Acyl-sn-glycerol-3-phosphate acyltransferase epsilon (AGPAT5, Q9NUQ2); Phosphatidate cytidylyltransferase 2 (CDS2, O95674); CDP-diacylglycerol--glycerol-3-phosphate 3-phosphatidyltransferase, mitochondrial (PGS1, Q32NB8); Phosphatidylglycerophosphatase and protein-tyrosine phosphatase 1 (PTPMT1, Q8WUK0); Cardiolipin synthase (CRLS1, Q9UJA2); Glycerol-3-phosphate acyltransferase

Genes in the diagram:
GPAM

Metabolites:
CDP-DG(15:0/15:0); Coenzyme A; Cytidine monophosphate; Cytidine triphosphate; Dihydroxyacetone phosphate; Glycerol 3-phosphate; Hydrogen Ion; LysoPA(15:0/0:0); NAD; NADH; Oleoyl-CoA; PA(15:0/15:0); PG(16:0/16:0); PGP(15:0/15:0); Phosphate; Pyrophosphate; Tetradecanoyl-CoA ; Water

References:
PMID 16678169, PMID 21173190, PMID 22409430, PMID 18238778, PMID 24549054, PMID 7772607, PMID 14702039, PMID 17974005